One subsystem of SRR22360819_bin.13 (ParkinsonLab/Chicken_microbiome), a genome-scale metabolic model of an organism or community that the file does not name: 44 reactions and 4 genes.

1. Butyryl-[acyl-carrier protein]:malonyl-CoA C-acyltransferase(decarboxylating, oxoacyl- and enoyl-reducing), EC 1.3.1.9
   H+ + NADH + But-2-enoyl-[acyl-carrier protein] => NAD + Butyryl-ACP  (cytosol)
   Genes: k141_21677_755_18
   KEGG R04429; MetaNetX MNXR108883

2. butyryl-[acyl-carrier protein]:malonyl-[acyl-carrier-protein] C-acyltransferase (decarboxylating), EC 2.3.1.179, 2.3.1.41
   H+ + Butyryl-ACP + Malonyl-acyl-carrierprotein- => CO2 + 3-Oxohexanoyl-[acp] + ACP  (cytosol)
   Genes: k141_21677_2006_1065 or k141_9201_3283_2060
   KEGG R04952; MetaNetX MNXR109245

3. (3R)-3-Hydroxyhexanoyl-[acyl-carrier-protein]:NADP+ oxidoreductase, EC 1.1.1.100
   NADP + D-3-Hydroxyhexanoyl-[acp] <=> H+ + NADPH + 3-Oxohexanoyl-[acp]  (cytosol)
   Genes: k141_9201_4581_3847
   KEGG R04953; MetaNetX MNXR94952

4. Tetradecanoyl-[acyl-carrier protein]:malonyl-CoA C-acyltransferase(decarboxylating, oxoacyl- and enoyl-reducing), EC 1.3.1.9
   H+ + NADH + (2E)-Tetradecenoyl-[acp] => NAD + Myristoyl-ACP  (cytosol)
   Genes: k141_21677_755_18
   KEGG R04966; MetaNetX MNXR109255

5. Tetradecanoyl-[acyl-carrier protein]:malonyl-[acyl-carrier-protein] C-acyltransferase (decarboxylating), EC 2.3.1.179, 2.3.1.41
   H+ + Myristoyl-ACP + Malonyl-acyl-carrierprotein- => CO2 + 3-oxohexadecanoyl-acp + ACP  (cytosol)
   Genes: k141_21677_2006_1065 or k141_9201_3283_2060
   KEGG R04968; MetaNetX MNXR109257

6. (3R)-3-Hydroxypalmitoyl-[acyl-carrier-protein]:NADP+ oxidoreductase, EC 1.1.1.100
   NADP + R-3-hydroxypalmitoyl-acyl-carrierprotein- <=> H+ + NADPH + 3-oxohexadecanoyl-acp  (cytosol)
   Genes: k141_9201_4581_3847
   KEGG R04543; MetaNetX MNXR94946

7. Dodecanoyl-[acyl-carrier protein]:malonyl-CoA C-acyltransferase(decarboxylating, oxoacyl- and enoyl-reducing), EC 1.3.1.9
   H+ + NADH + (2E)-Dodecenoyl-[acp] => NAD + Dodecanoyl-ACP  (cytosol)
   Genes: k141_21677_755_18
   KEGG R04724; MetaNetX MNXR109080

8. dodecanoyl-[acyl-carrier-protein]:malonyl-[acyl-carrier-protein] C-acyltransferase (decarboxylating), EC 2.3.1.179, 2.3.1.41
   H+ + Dodecanoyl-ACP + Malonyl-acyl-carrierprotein- => CO2 + 3-oxotetradecanoyl-acp + ACP  (cytosol)
   Genes: k141_21677_2006_1065 or k141_9201_3283_2060
   KEGG R04726; MetaNetX MNXR109082

9. (3R)-3-Hydroxytetradecanoyl-[acyl-carrier-protein]:NADP+ oxidoreductase, EC 1.1.1.100
   NADP + HMA <=> H+ + NADPH + 3-oxotetradecanoyl-acp  (cytosol)
   Genes: k141_9201_4581_3847
   KEGG R04566; MetaNetX MNXR94944

10. Octanoyl-[acyl-carrier protein]:malonyl-CoA C-acyltransferase(decarboxylating, oxoacyl- and enoyl-reducing), EC 1.3.1.9
   H+ + NADH + (2E)-Octenoyl-[acp] => NAD + Octanoyl-ACP  (cytosol)
   Genes: k141_21677_755_18
   KEGG R04958; MetaNetX MNXR109249

11. Octanoyl-[acyl-carrier protein]:malonyl-[acyl-carrier-protein] C-acyltransferase (decarboxylating), EC 2.3.1.179, 2.3.1.41
   H+ + Octanoyl-ACP + Malonyl-acyl-carrierprotein- => CO2 + 3-oxodecanoyl-acp + ACP  (cytosol)
   Genes: k141_21677_2006_1065 or k141_9201_3283_2060
   KEGG R04960; MetaNetX MNXR109251

12. (3R)-3-Hydroxydecanoyl-[acyl-carrier-protein]:NADP+ oxidoreductase, EC 1.1.1.100
   H+ + NADPH + 3-oxodecanoyl-acp => NADP + (R)-3-Hydroxydecanoyl-[acyl-carrier protein]  (cytosol)
   Genes: k141_9201_4581_3847
   KEGG R04534; MetaNetX MNXR94941

13. Hexanoyl-[acyl-carrier protein]:malonyl-CoA C-acyltransferase(decarboxylating, oxoacyl- and enoyl-reducing), EC 1.3.1.9
   H+ + NADH + (2E)-Hexenoyl-[acp] => NAD + Hexanoyl-ACP  (cytosol)
   Genes: k141_21677_755_18
   KEGG R04955; MetaNetX MNXR109246

14. hexanoyl-[acyl-carrier protein]:malonyl-[acyl-carrier-protein] C-acyltransferase (decarboxylating), EC 2.3.1.179, 2.3.1.41
   H+ + Hexanoyl-ACP + Malonyl-acyl-carrierprotein- => CO2 + 3-oxooctanoyl-acp + ACP  (cytosol)
   Genes: k141_21677_2006_1065 or k141_9201_3283_2060
   KEGG R04957; MetaNetX MNXR109248

15. (3R)-3-Hydroxyoctanoyl-[acyl-carrier-protein]:NADP+ oxidoreductase, EC 1.1.1.100
   NADP + (R)-3-Hydroxyoctanoyl-[acyl-carrier protein] <=> H+ + NADPH + 3-oxooctanoyl-acp  (cytosol)
   Genes: k141_9201_4581_3847
   KEGG R04536; MetaNetX MNXR94953

16. Decanoyl-[acyl-carrier protein]:malonyl-CoA C-acyltransferase(decarboxylating, oxoacyl- and enoyl-reducing), EC 1.3.1.9
   H+ + NADH + (2E)-Decenoyl-[acp] => NAD + Decanoyl-ACP  (cytosol)
   Genes: k141_21677_755_18
   KEGG R04961; MetaNetX MNXR109252

17. Decanoyl-[acyl-carrier protein]:malonyl-[acyl-carrier-protein] C-acyltransferase (decarboxylating), EC 2.3.1.179, 2.3.1.41
   H+ + Decanoyl-ACP + Malonyl-acyl-carrierprotein- => CO2 + 3-oxododecanoyl-acp + ACP  (cytosol)
   Genes: k141_21677_2006_1065 or k141_9201_3283_2060
   KEGG R04963; MetaNetX MNXR109254

18. (3R)-3-Hydroxydodecanoyl-[acyl-carrier-protein]:NADP+ oxidoreductase, EC 1.1.1.100
   NADP + D-3-Hydroxydodecanoyl-[acp] <=> H+ + NADPH + 3-oxododecanoyl-acp  (cytosol)
   Genes: k141_9201_4581_3847
   KEGG R04964; MetaNetX MNXR94942

19. Hexadecanoyl-[acyl-carrier protein]:malonyl-CoA C-acyltransferase(decarboxylating, oxoacyl- and enoyl-reducing), EC 1.3.1.9
   H+ + NADH + (2E)-Hexadecenoyl-[acp] => NAD + hexadecanoyl-acp  (cytosol)
   Genes: k141_21677_755_18
   KEGG R04969; MetaNetX MNXR109258

20. (3R)-3-Hydroxybutanoyl-[acyl-carrier protein]:NADP+ oxidoreductase, EC 1.1.1.100
   NADP + (R)-3-Hydroxybutanoyl-[acyl-carrier protein] <=> H+ + NADPH + Acetoacetyl-ACP  (cytosol)
   Genes: k141_9201_4581_3847
   KEGG R04533; MetaNetX MNXR94951

21. acyl-[acyl-carrier-protein]:NAD+ oxidoreductase, EC 1.3.1.9
   H+ + NADH + trans-2,3-Dehydroacyl-[acyl-carrier protein] => NAD + Acyl-[acyl-carrier protein]  (cytosol)
   Genes: k141_21677_755_18
   KEGG R01403; MetaNetX MNXR106970

22. rxn07579, EC 1.3.1.9
   H+ + NADH + (2E)-Octadecenoyl-[acp] => NAD + Stearoyl-[acyl-carrier protein]  (cytosol)
   Genes: k141_21677_755_18
   KEGG R07765; MetaNetX MNXR111353

23. 3-oxoacyl-[acyl-carrier-protein] synthase (n-C12:1), EC 2.3.1.179, 2.3.1.41
   H+ + Malonyl-acyl-carrierprotein- + cis-dec-3-enoyl-[acyl-carrier protein] => CO2 + ACP + 3-oxo-cis-dodec-5-enoyl-[acyl-carrier protein]  (cytosol)
   Genes: k141_9201_3283_2060

24. 3-oxoacyl-[acyl-carrier-protein] reductase (n-C12:1), EC 1.1.1.100
   H+ + NADPH + 3-oxo-cis-dodec-5-enoyl-[acyl-carrier protein] <=> NADP + (R)-3-hydroxy-cis-dodec-5-enoyl-[acyl-carrier protein]  (cytosol)
   Genes: k141_9201_4581_3847

25. enoyl-[acyl-carrier-protein] reductase (NADH) (n-C12:1), EC 1.3.1.9
   H+ + NADH + trans-3-cis-5-dodecenoyl-[acyl-carrier protein] <=> NAD + cis-dodec-5-enoyl-[acyl-carrier protein]  (cytosol)
   Genes: k141_21677_755_18

26. 3-oxoacyl-[acyl-carrier-protein] synthase (n-C14:1), EC 2.3.1.179, 2.3.1.41
   H+ + Malonyl-acyl-carrierprotein- + cis-dodec-5-enoyl-[acyl-carrier protein] => CO2 + ACP + 3-oxo-cis-myristol-7-eoyl-[acyl-carrier protein]  (cytosol)
   Genes: k141_9201_3283_2060

27. 3-oxoacyl-[acyl-carrier-protein] reductase (n-C14:1), EC 1.1.1.100
   H+ + NADPH + 3-oxo-cis-myristol-7-eoyl-[acyl-carrier protein] <=> NADP + (R)-3-hydroxy-cis-myristol-7-eoyl-[acyl-carrier protein]  (cytosol)
   Genes: k141_9201_4581_3847

28. enoyl-[acyl-carrier-protein] reductase (NADH) (n-C14:1), EC 1.3.1.9
   H+ + NADH + trans-3-cis-7-myristoleoyl-[acyl-carrier protein] <=> NAD + Tetradecenoyl-ACP  (cytosol)
   Genes: k141_21677_755_18

29. 3-oxoacyl-[acyl-carrier-protein] synthase (n-C16:1), EC 2.3.1.179, 2.3.1.41
   H+ + Malonyl-acyl-carrierprotein- + Tetradecenoyl-ACP => CO2 + ACP + 3-oxo-cis-palm-9-eoyl-[acyl-carrier protein]  (cytosol)
   Genes: k141_9201_3283_2060

30. 3-oxoacyl-[acyl-carrier-protein] reductase (n-C16:1), EC 1.1.1.100
   H+ + NADPH + 3-oxo-cis-palm-9-eoyl-[acyl-carrier protein] <=> NADP + (R)-3-hydroxy-cis-palm-9-eoyl-[acyl-carrier protein]  (cytosol)
   Genes: k141_9201_4581_3847

31. trans hexadecenoyl-[acp] reductase, EC 1.3.1.9
   H+ + NADH + (2E)-Hexadecenoyl-[acp] => NAD + Palmitoyl-ACP  (cytosol)
   Genes: k141_21677_755_18

32. 3-oxoacyl-[acyl-carrier-protein] synthase (n-C18:0), EC 2.3.1.179, 2.3.1.41
   H+ + Malonyl-acyl-carrierprotein- + Palmitoyl-ACP => CO2 + ACP + 3-Oxooctadecanoyl-[acyl-carrier protein]  (cytosol)
   Genes: k141_9201_3283_2060

33. 3-oxoacyl-[acyl-carrier-protein] reductase (n-C18:0), EC 1.1.1.100
   H+ + NADPH + 3-Oxooctadecanoyl-[acyl-carrier protein] <=> NADP + R-3-Hydroxyoctadecanoyl-acyl-carrierprotein-  (cytosol)
   Genes: k141_9201_4581_3847

34. enoyl-[acyl-carrier-protein] reductase (NADH) (n-C16:1), EC 1.3.1.9
   H+ + NADH + trans-3-cis-9-palmitoleoyl-[acyl-carrier protein] <=> NAD + Hexadecenoyl-ACP  (cytosol)
   Genes: k141_21677_755_18

35. 3-oxoacyl-[acyl-carrier-protein] synthase (n-C18:1), EC 2.3.1.179, 2.3.1.41
   H+ + Malonyl-acyl-carrierprotein- + Hexadecenoyl-ACP => CO2 + ACP + 3-oxo-cis-vacc-11-enoyl-[acyl-carrier protein]  (cytosol)
   Genes: k141_9201_3283_2060

36. 3-oxoacyl-[acyl-carrier-protein] reductase (n-C18:1), EC 1.1.1.100
   H+ + NADPH + 3-oxo-cis-vacc-11-enoyl-[acyl-carrier protein] <=> NADP + (R)-3-hydroxy-cis-vacc-11-enoyl-[acyl-carrier protein]  (cytosol)
   Genes: k141_9201_4581_3847

37. enoyl-[acyl-carrier-protein] reductase (NADH) (n-C18:1), EC 1.3.1.9
   H+ + NADH + trans-3-cis-11-vacceoyl-[acyl-carrier protein] <=> NAD + Octadecenoyl-ACP  (cytosol)
   Genes: k141_21677_755_18

38. b-ketoacyl synthetase (Iso-C14:0), EC 2.3.1.179, 2.3.1.41
   12 H+ + 8 NADPH + 4 Malonyl-acyl-carrierprotein- + Iso-C6:0 ACP => 4 H2O + 4 CO2 + 8 NADP + 4 ACP + Iso-C14:0 ACP  (cytosol)
   Genes: k141_9201_3283_2060

39. b-ketoacyl synthetase (Iso-C15:0), EC 2.3.1.179, 2.3.1.41
   12 H+ + 8 NADPH + 4 Malonyl-acyl-carrierprotein- + Iso-C7:0 ACP => 4 H2O + 4 CO2 + 8 NADP + 4 ACP + iso-C15:0 ACP  (cytosol)
   Genes: k141_9201_3283_2060

40. b-ketoacyl synthetase (C15:0), EC 2.3.1.179, 2.3.1.41
   15 H+ + 10 NADPH + 5 Malonyl-acyl-carrierprotein- + Fatty Acid (n-C5:0 ACP) => 5 H2O + 5 CO2 + 10 NADP + 5 ACP + pentadecanoyl-ACP (n-C15:0ACP)  (cytosol)
   Genes: k141_9201_3283_2060

41. b-ketoacyl synthetase (Iso-C16:0), EC 2.3.1.179, 2.3.1.41
   15 H+ + 10 NADPH + 5 Malonyl-acyl-carrierprotein- + Iso-C6:0 ACP => 5 H2O + 5 CO2 + 10 NADP + 5 ACP + Iso-C16:0 ACP  (cytosol)
   Genes: k141_9201_3283_2060

42. b-ketoacyl synthetase (C17:0), EC 2.3.1.179, 2.3.1.41
   18 H+ + 12 NADPH + 6 Malonyl-acyl-carrierprotein- + Fatty Acid (n-C5:0 ACP) => 6 H2O + 6 CO2 + 12 NADP + 6 ACP + heptadecanoyl-ACP (n-C17:0ACP)  (cytosol)
   Genes: k141_9201_3283_2060

43. MALONYL-ACPDECARBOX-RXN, EC 2.3.1.179, 2.3.1.41
   H+ + Malonyl-acyl-carrierprotein- => CO2 + Acetyl-ACP  (cytosol)
   Genes: k141_9201_3283_2060

44. Acyl-[acyl-carrier-protein]:malonyl-[acyl-carrier-protein] C-acyltransferase (decarboxylating), EC 2.3.1.179, 2.3.1.41
   H+ + Malonyl-acyl-carrierprotein- + Acetyl-ACP => CO2 + Acetoacetyl-ACP + ACP  (cytosol)
   Genes: k141_21677_2006_1065 or k141_9201_3283_2060
   KEGG R04355; MetaNetX MNXR100912

Genes: k141_21677_755_18, k141_9201_4581_3847, k141_21677_2006_1065, k141_9201_3283_2060

Subsystem: gondoate biosynthesis (anaerobic)